De Novo Triacylglycerol Biosynthesis TG(20:4(5Z,8Z,11Z,14Z)/18:3(6Z,9Z,12Z)/20:4(5Z,8Z,11Z,14Z)) (SMP0137989, PW139657)

Organism: Mus musculus
Category: Metabolite Pathway / Metabolic
Propagated by homology from PW025743

Description:
A triglyceride (TG, triacylglycerol, TAG, or triacylglyceride) is an ester derived from glycerol and three fatty acids. Triglycerides are the main constituents of body fat in humans and other animals, as well as vegetable fat. They are also present in the blood to enable the bidirectional transference of adipose fat and blood glucose from the liver, and are a major component of human skin oils. (Wikipedia) De novo biosynthesis of triglycerides is also known as the phosphatidic acid pathway, and it is mainly associated with the liver and adipose tissue. All membrane-localized enzymes are coloured dark green in the image. First, dihydroxyacetone phosphate (or glycerone phosphate) from glycolysis is used by the cytosolic enzyme glycerol-3-phosphate dehydrogenase [NAD(+)] to synthesize sn-glycerol 3-phosphate. Second, the mitochondrial outer membrane enzyme glycerol-3-phosphate acyltransferase esterifies an acyl-group to the sn-1 position of sn-glycerol 3-phosphate to form 1-acyl-sn-glycerol 3-phosphate (lysophosphatidic acid or LPA). The next three steps are localized to the endoplasmic reticulum membrane. The enzyme 1-acyl-sn-glycerol-3-phosphate acyltransferase converts LPA into phosphatidic acid (1,2-diacyl-sn-glycerol 3-phosphate) by esterifying an acyl-group to the sn-2 position of the glycerol backbone. Next, magnesium-dependent phosphatidate phosphatase catalyzes the conversion of phosphatidic acid into diacylglycerol. Last, the enzyme diacylglycerol O-acyltransferase synthesizes triacylglycerol from diacylglycerol and a fatty acyl-CoA.

Reactions among these elements:
1. Dihydroxyacetone phosphate + NADH => Glycerol 3-phosphate + NAD; enzyme: Glycerol-3-phosphate dehydrogenase [NAD(+)], cytoplasmic (Gpd1)
2. Arachidonyl-CoA + Glycerol 3-phosphate => Coenzyme A + LysoPA(20:4(5Z,8Z,11Z,14Z)/0:0); enzyme: Glycerol-3-phosphate acyltransferase (Gpam)
3. LysoPA(20:4(5Z,8Z,11Z,14Z)/0:0) + γ-Linolenoyl-CoA => Coenzyme A + PA(20:4(5Z,8Z,11Z,14Z)/18:3(6Z,9Z,12Z)); enzyme: 1-Acyl-sn-glycerol-3-phosphate acyltransferase
4. PA(20:4(5Z,8Z,11Z,14Z)/18:3(6Z,9Z,12Z)) + Water => DG(20:4(5Z,8Z,11Z,14Z)/18:3(6Z,9Z,12Z)/0:0) + Phosphate; enzyme: Phosphatidate phosphatase
5. DG(20:4(5Z,8Z,11Z,14Z)/18:3(6Z,9Z,12Z)/0:0) + Arachidonyl-CoA => TG(20:4(5Z,8Z,11Z,14Z)/18:3(6Z,9Z,12Z)/20:4(5Z,8Z,11Z,14Z)) + Coenzyme A; enzyme: Diacylglycerol O-acyltransferase

Proteins:
Glycerol-3-phosphate dehydrogenase [NAD(+)], cytoplasmic (Gpd1, P13707); Glycerol-3-phosphate dehydrogenase [NAD(+)], cytoplasmic (Gpd1, Q5DTS5); Glycerol-3-phosphate acyltransferase; 1-acyl-sn-glycerol-3-phosphate acyltransferase

Genes in the diagram:
Gpam, Agpat1, Lpin1, Dgat1

Metabolites:
Arachidonyl-CoA; Coenzyme A; DG(20:4(5Z,8Z,11Z,14Z)/18:3(6Z,9Z,12Z)/0:0); Dihydroxyacetone phosphate; Glycerol 3-phosphate; Hydrogen Ion; LysoPA(20:4(5Z,8Z,11Z,14Z)/0:0); NAD; NADH; PA(20:4(5Z,8Z,11Z,14Z)/18:3(6Z,9Z,12Z)); Phosphate; TG(20:4(5Z,8Z,11Z,14Z)/18:3(6Z,9Z,12Z)/20:4(5Z,8Z,11Z,14Z)); Water; γ-Linolenoyl-CoA

References:
PMID 3027100, PMID 3755721, PMID 3015943, PMID 1721057, PMID 16682971, PMID 16141072, PMID 9299423, PMID 14656967, PMID 15367102, PMID 11792863, PMID 11138012, PMID 9789033